Sphingolipid metabolism in Homo sapiens
Subsystem of blankName (saracardoso/Metabolic_Models), a genome-scale metabolic model of Homo sapiens. It holds 120 reactions and 134 genes.

1. MAR00738, EC 2.3.1.50
   H+ + palmitoyl-CoA + serine -> 3-dehydrosphinganine + CO2 + CoA  (cytosol)
   Genes: SPTLC1 and SPTLC2 and SPTLC3
   Evidence: PMID 17023427, 9363775, 17331073, 11242114, 10722674, 12704216, 1317856

2. MAR00741, EC 1.1.1.102
   3-dehydrosphinganine + H+ + NADPH -> NADP+ + sphinganine  (cytosol)
   Genes: KDSR
   Evidence: PMID 15328338, 1317856

3. MAR00744, EC 2.7.1.91
   ATP + sphinganine -> ADP + H+ + sphinganine-1-phosphate  (cytosol)
   Genes: SPHK2 or DBP or SPHK1
   Evidence: PMID 10947957, 10751414, 10802064, 11410609, 2061324 Closed in the default model.

4. MAR00746, EC 3.1.3.4
   H2O + sphinganine-1-phosphate -> Pi + sphinganine  (cytosol)
   Genes: PLPP1 or LPIN2 or LPIN3 or LPIN1 or PLPP2 or PLPP3
   Evidence: PMID 12411432, 12815058, 7575445 Closed in the default model.

5. MAR00750, EC 2.3.1.24
   sphinganine + acyl-CoA pool -> CoA + dihydroceramide pool + H+  (cytosol)
   Genes: CERS4 or CERS5 or CERS2 or CERS3 or CERS6 or CERS1
   Evidence: PMID 16793762, 16100120, 18165233, 1317856, 9655376 Closed in the default model.

6. MAR00753, EC 3.5.1.23
   dihydroceramide pool + H2O <-> sphinganine + fatty acid pool  (cytosol)
   Genes: ACER3 or ASAH1 or ACER1 or ACER2 or ASAH2
   Evidence: PMID 12133002, 4475632, 5810070

7. MAR00754, EC 1.14.-.-
   dihydroceramide pool + H+ + NADPH + O2 -> ceramide pool + 2 H2O + NADP+  (cytosol)
   Genes: DEGS1 or DEGS2
   Evidence: PMID 11937514, 9188692, 16137923, 9312549, 9677340, 8449895, 10880336, 10722759, 11937514, 8449895, 11937514, 10722759, 11937514, 8449895, 10880336, 10722759, 10880336

8. MAR00736, EC 2.7.8.27
   ceramide pool + PC-LD pool -> 1,2-diacylglycerol-LD-PC pool + SM pool  (cytosol)
   Genes: SGMS2 or SGMS1
   Evidence: PMID 17449912, 14685263, 19233134, 4339164, 4817756, 17982138

9. MAR00795, EC 3.1.4.12
   H2O + SM pool -> ceramide pool + H+ + phosphocholine  (cytosol)
   Genes: SMPD3 or SMPD2 or SMPD4 or SMPD1 or ENPP7
   Evidence: PMID 10823942, 12885774, 37279 Closed in the default model.

10. MAR00758, EC 2.3.1.24
   ceramide pool + CoA + H+ -> sphingosine + acyl-CoA pool  (cytosol)
   Genes: CERS4 or CERS5 or CERS2 or CERS3 or CERS6 or CERS1
   Evidence: PMID 17713573, 1317856, 9655376

11. MAR00773, EC 2.7.1.91
   ATP + sphingosine -> ADP + H+ + sphingosine-1-phosphate  (cytosol)
   Genes: SPHK2 or DBP or SPHK1
   Evidence: PMID 10947957, 10751414, 10802064, 11410609, 2061324

12. MAR00775, EC 3.1.3.4
   H2O + sphingosine-1-phosphate -> Pi + sphingosine  (cytosol)
   Genes: PLPP1 or LPIN2 or LPIN3 or LPIN1 or PLPP2 or PLPP3
   Evidence: PMID 9705349 Closed in the default model.

13. MAR00779, EC 4.1.2.27
   sphingosine-1-phosphate -> ethanolamine-phosphate + hexadecenal  (cytosol)
   Genes: SGPL1
   Evidence: PMID 18558101, 11018465, 2061324, 5432798

14. MAR00748, EC 4.1.2.27
   ethanolamine-phosphate + hexadecanal -> sphinganine-1-phosphate  (cytosol)
   Genes: SGPL1
   Evidence: PMID 8558101, 11018465, 2061324, 5432798

15. MAR00781, EC 1.3.1.27
   H+ + hexadecenal + NADPH -> hexadecanal + NADP+  (cytosol)

16. MAR00760, EC 2.7.1.138
   ATP + ceramide pool -> ADP + ceramide-1P pool + H+  (cytosol)
   Genes: CERK
   Evidence: PMID 11956206

17. MAR00767, EC 3.1.3.4
   ceramide-1P pool + H2O -> ceramide pool + Pi  (cytosol)
   Genes: PLPP1 or LPIN2 or PLPPR2 or PLPPR4 or PLPPR3 or LPIN3 or LPIN1 or PLPP2 or PLPP5 or PLPP3 or PLPP4
   Evidence: PMID 8403799

18. MAR00761, EC 2.4.1.80
   ceramide pool + UDP-glucose -> glucosylceramide pool + H+ + UDP  (cytosol)
   Genes: UGCG
   Evidence: PMID 10856719

19. MAR00762, EC 3.2.1.45
   glucosylceramide pool + H2O -> ceramide pool + glucose  (cytosol)
   Genes: GBA2 or GBA1 or GBA3
   Evidence: PMID 12133002, 4475632, 5810070 Closed in the default model.

20. Ceramide Diffusion (MAR12040)
   ceramide pool [extracellular] <-> ceramide pool [cytosol]

21. MAR08245
   H2O + SM pool -> sphingosylphosphorylcholine + fatty acid pool  (cytosol) Closed in the default model.

22. MAR08246, EC 3.1.4.12
   H2O + sphingosylphosphorylcholine -> H+ + phosphocholine + sphingosine  (cytosol)
   Genes: SMPD3 or SMPD2 or SMPD4 or SMPD1 or ENPP7 Closed in the default model.

23. MAR08219
   dihydroceramide pool + NADP+ -> ceramide pool + H+ + NADPH  (cytosol)
   Genes: DEGS1 or DEGS2 Closed in the default model.

24. MAR08220
   dihydroceramide pool + FAD -> ceramide pool + FADH2  (cytosol)
   Genes: DEGS1 or DEGS2 Closed in the default model.

25. RE2675C (MAR03238)
   dihydroceramide pool + H+ + NADH + O2 -> ceramide pool + 2 H2O + NAD+  (cytosol)
   Evidence: PMID 10722759, 10880336, 11937514, 8449895 Closed in the default model.

26. MAR00763, EC 2.7.8.3
   CDP-choline + ceramide pool -> CMP + H+ + SM pool  (endoplasmic reticulum)
   Evidence: PMID 10856719, 13610834 Closed in the default model.

27. MAR00783, EC 3.1.3.4
   H2O + sphingosine-1-phosphate -> Pi + sphingosine  (extracellular)
   Genes: PLPP1 or PLPP2 or PLPP3
   Evidence: PMID 9705349 Closed in the default model.

28. MAR08147, EC 2.4.1.-
   glucosylceramide pool + UDP-galactose -> H+ + LacCer pool + UDP  (Golgi apparatus)
   Genes: B3GNT3 Closed in the default model.

29. MAR08148, EC 2.4.1.228
   LacCer pool + UDP-galactose -> globotriaosylceramide + H+ + UDP  (Golgi apparatus)
   Genes: A4GALT Closed in the default model.

30. MAR08149, EC 2.4.1.79
   globotriaosylceramide + UDP-N-acetyl-D-galactosamine -> globoside + H+ + UDP  (Golgi apparatus)
   Genes: B3GALNT1 Closed in the default model.

31. MAR08150, EC 2.4.1.-
   globoside + UDP-galactose -> galactosylgloboside + H+ + UDP  (Golgi apparatus)
   Genes: B3GALT5 Closed in the default model.

32. MAR08151, EC 2.4.1.-
   galactosylgloboside + UDP-N-acetylglucosamine -> glcnac-gal-globoside + H+ + UDP  (Golgi apparatus)
   Genes: B3GNT3 Closed in the default model.

33. MAR08152, EC 2.4.1.-
   glcnac-gal-globoside + UDP-galactose -> gal-glcnac-gal-globoside + H+ + UDP  (Golgi apparatus)
   Genes: B3GNT3 Closed in the default model.

34. MAR08155, EC 2.4.99.4
   CMP-N-acetylneuraminate + galactosylgloboside -> CMP + H+ + sialyl-galactosylgloboside  (Golgi apparatus)
   Genes: ST3GAL1 or ST3GAL4 or ST3GAL2 Closed in the default model.

35. MAR08156, EC 2.4.99.-
   CMP-N-acetylneuraminate + sialyl-galactosylgloboside -> CMP + H+ + sialyl(1,3)-sialyl(2,6)-galactosylgloboside  (Golgi apparatus)
   Genes: ST6GALNAC2 Closed in the default model.

36. MAR08159, EC 2.4.99.-
   CMP-N-acetylneuraminate + sialyl-galactosylgloboside -> CMP + H+ + sialyl(2,3)-sialyl(2,6)-galactosylgloboside  (Golgi apparatus)
   Genes: ST6GALNAC2 Closed in the default model.

37. MAR08162, EC 2.4.99.8
   CMP-N-acetylneuraminate + sialyl-galactosylgloboside -> CMP + disialylgalactosylgloboside + H+  (Golgi apparatus)
   Genes: ST8SIA1 Closed in the default model.

38. MAR08221, EC 2.4.1.69
   galactosylgloboside + GDP-L-fucose -> fucosyl-galactosylgloboside + GDP + H+  (Golgi apparatus)
   Genes: FUT1 or FUT2 Closed in the default model.

39. MAR08194, EC 2.4.1.-
   globoside + N-acetylgalactosamine -> beta-GalNAc-globoside + H2O  (Golgi apparatus)
   Genes: B3GNT3 Closed in the default model.

40. MAR08198, EC 2.4.1.88
   globoside + UDP-N-acetyl-D-galactosamine -> alpha-GalNAc-globoside + H+ + UDP  (Golgi apparatus)
   Genes: GBGT1 Closed in the default model.

41. MAR08249, EC 2.4.1.-
   globotriaosylceramide + UDP-galactose -> galthcrm heparan sulfate + H+ + UDP  (Golgi apparatus)
   Genes: B3GNT3 Closed in the default model.

42. MAR08250, EC 2.4.1.-
   galthcrm heparan sulfate + UDP-galactose -> galgalthcrm heparan sulfate + H+ + UDP  (Golgi apparatus)
   Genes: B3GNT3 Closed in the default model.

43. MAR08251, EC 2.4.1.-
   galgalthcrm heparan sulfate + UDP-galactose -> galgalgalthcrm heparan sulfate + H+ + UDP  (Golgi apparatus)
   Genes: B3GNT3 Closed in the default model.

44. MAR08165, EC 2.4.1.92
   LacCer pool + UDP-N-acetyl-D-galactosamine -> GA2 + H+ + UDP  (Golgi apparatus)
   Genes: B4GALNT1 Closed in the default model.

45. MAR08166, EC 2.4.1.62
   GA2 + UDP-galactose -> GA1 + H+ + UDP  (Golgi apparatus)
   Genes: B3GALT4

46. MAR08167, EC 2.4.99.4
   CMP-N-acetylneuraminate + GA1 -> CMP + GM1b + H+  (Golgi apparatus)
   Genes: ST3GAL1 or ST3GAL4 or ST3GAL2

47. MAR08168, EC 2.4.99.-, 2.4.99.7
   CMP-N-acetylneuraminate + GM1b -> CMP + GD1alpha + H+  (Golgi apparatus)
   Genes: ST6GALNAC5 or ST6GALNAC4 or ST6GALNAC6 or ST6GALNAC3 Closed in the default model.

48. MAR08169, EC 2.4.99.-
   CMP-N-acetylneuraminate + GD1alpha -> CMP + GT1aalpha + H+  (Golgi apparatus)
   Genes: ST6GALNAC2 Closed in the default model.

49. MAR08170, EC 2.4.99.-
   CMP-N-acetylneuraminate + GT1aalpha -> CMP + GQ1balpha + H+  (Golgi apparatus)
   Genes: ST6GALNAC2 Closed in the default model.

50. MAR08171, EC 2.4.99.-
   CMP-N-acetylneuraminate + GM1b -> CMP + GD1c + H+  (Golgi apparatus)
   Genes: ST8SIA5
   Evidence: PMID 9199191

51. MAR08172, EC 2.4.99.-
   CMP-N-acetylneuraminate + GA2 -> CMP + GM2alpha + H+  (Golgi apparatus)
   Genes: ST6GALNAC2 Closed in the default model.

52. MAR08173, EC 2.4.1.-
   GM2alpha + UDP-galactose -> GM1alpha + H+ + UDP  (Golgi apparatus)
   Genes: B3GNT3 Closed in the default model.

53. MAR08174, EC 2.4.99.-
   CMP-N-acetylneuraminate + GM1alpha -> CMP + GD1beta + H+  (Golgi apparatus)
   Genes: ST6GALNAC2 Closed in the default model.

54. MAR08184, EC 2.4.99.9
   CMP-N-acetylneuraminate + LacCer pool -> CMP + GM3 + H+  (Golgi apparatus)
   Genes: ST3GAL5

55. MAR08179
   CMP-N-acetylneuraminate + GM3 -> CMP + GD3 + H+  (Golgi apparatus)
   Genes: ST8SIA1

56. MAR08180, EC 2.4.99.-
   CMP-N-acetylneuraminate + GD3 -> CMP + GT3 + H+  (Golgi apparatus)
   Genes: ST8SIA5
   Evidence: PMID 9199191

57. MAR08192, EC 2.4.1.92
   GT3 + UDP-N-acetyl-D-galactosamine -> GT2 + H+ + UDP  (Golgi apparatus)
   Genes: B4GALNT1

58. MAR08187, EC 2.4.1.62
   GT2 + UDP-galactose -> GT1c + H+ + UDP  (Golgi apparatus)
   Genes: B3GALT4

59. MAR08176, EC 2.4.99.-
   CMP-N-acetylneuraminate + GT1c -> CMP + GQ1c + H+  (Golgi apparatus)
   Genes: ST6GALNAC2

60. MAR08177, EC 2.4.99.-
   CMP-N-acetylneuraminate + GQ1c -> CMP + GP1c + H+  (Golgi apparatus)
   Genes: ST8SIA5
   Evidence: PMID 1606358

61. MAR08183, EC 2.4.99.-
   CMP-N-acetylneuraminate + GQ1c -> CMP + GP1calpha + H+  (Golgi apparatus)
   Genes: ST8SIA5 Closed in the default model.

62. MAR08228
   acetyl-CoA + GT3 -> 9-O-acetylated-GT3 + CoA  (Golgi apparatus)
   Genes: SLC33A1 Closed in the default model.

63. MAR08191, EC 2.4.1.92
   GD3 + UDP-N-acetyl-D-galactosamine -> GD2 + H+ + UDP  (Golgi apparatus)
   Genes: B4GALNT1

64. MAR08186, EC 2.4.1.62
   GD2 + UDP-galactose -> GD1b + H+ + UDP  (Golgi apparatus)
   Genes: B3GALT4

65. MAR08189, EC 2.4.99.4
   CMP-N-acetylneuraminate + GD1b -> CMP + GT1b + H+  (Golgi apparatus)
   Genes: ST3GAL1 or ST3GAL4 or ST3GAL2

66. MAR08178, EC 2.4.99.-
   CMP-N-acetylneuraminate + GT1b -> CMP + GQ1balpha + H+  (Golgi apparatus)
   Genes: ST6GALNAC6 Closed in the default model.

67. MAR08181, EC 2.4.99.-
   CMP-N-acetylneuraminate + GT1b -> CMP + GQ1b + H+  (Golgi apparatus)
   Genes: ST8SIA5
   Evidence: PMID 9199191

68. MAR08226
   acetyl-CoA + GD3 -> 9-O-acetylated-GD3 + CoA  (Golgi apparatus)
   Genes: SLC33A1 Closed in the default model.

69. MAR08190, EC 2.4.1.92
   GM3 + UDP-N-acetyl-D-galactosamine -> GM2 + H+ + UDP  (Golgi apparatus)
   Genes: B4GALNT1 Closed in the default model.

70. MAR08185, EC 2.4.1.62
   GM2 + UDP-galactose -> GM1 + H+ + UDP  (Golgi apparatus)
   Genes: B3GALT4

71. MAR08188, EC 2.4.99.4
   CMP-N-acetylneuraminate + GM1 -> CMP + GD1a + H+  (Golgi apparatus)
   Genes: ST3GAL1 or ST3GAL4 or ST3GAL2

72. MAR08175, EC 2.4.99.-
   CMP-N-acetylneuraminate + GD1a -> CMP + GT1aalpha + H+  (Golgi apparatus)
   Genes: ST6GALNAC6 Closed in the default model.

73. MAR08182, EC 2.4.99.-
   CMP-N-acetylneuraminate + GD1a -> CMP + GT1a + H+  (Golgi apparatus)
   Genes: ST8SIA5
   Evidence: PMID 9199191 Closed in the default model.

74. MAR08197
   beta-GalNAc-globoside + H+ + UDP -> globoside + UDP-N-acetyl-D-galactosamine  (lysosome) Closed in the default model.

75. MAR08201, EC 3.2.1.49
   alpha-GalNAc-globoside + H+ + UDP -> globoside + UDP-N-acetyl-D-galactosamine  (lysosome)
   Genes: NAGA Closed in the default model.

76. MAR00786, EC 3.2.1.23
   H2O + LacCer pool -> galactose + glucosylceramide pool  (lysosome)
   Genes: LCT and GLB1L and GLB1 and TMPPE Closed in the default model.

77. MAR08206, EC 2.8.2.11
   D-galactosyl-N-acylsphingosine + PAPS -> H+ + PAP + sulfatide galactocerebroside  (Golgi apparatus)
   Genes: GAL3ST1 Closed in the default model.

78. MAR08209
   H2O + sulfatide galactocerebroside -> D-galactosyl-N-acylsphingosine + H+ + sulfate  (lysosome)
   Genes: ARSA Closed in the default model.

79. MAR08210, EC 3.2.1.46
   D-galactosyl-N-acylsphingosine + H2O -> ceramide pool + galactose  (lysosome)
   Genes: GALC

80. MAR08211
   ceramide pool + H2O -> sphingosine + fatty acid pool  (lysosome)
   Genes: ASAH1

81. MAR08212, EC 2.8.2.11
   digalactosylceramide + PAPS -> digalactosylceramidesulfate + H+ + PAP  (Golgi apparatus)
   Genes: GAL3ST1 Closed in the default model.

82. MAR08217, EC 3.2.1.22
   digalactosylceramide + H2O -> D-galactosyl-N-acylsphingosine + galactose  (lysosome)
   Genes: GLA

83. MAR08224
   acetyl-CoA + GD3 -> 9-O-acetylated-GD3 + CoA  (cytosol)
   Genes: SLC33A1 Closed in the default model.

84. MAR08227
   acetyl-CoA + GT3 -> 9-O-acetylated-GT3 + CoA  (cytosol)
   Genes: SLC33A1 Closed in the default model.

85. MAR08233, EC 3.1.3.-
   H2O + sphinganine-1-phosphate -> Pi + sphinganine  (endoplasmic reticulum)
   Genes: SGPP1

86. MAR08235, EC 3.1.3.-
   H2O + sphingosine-1-phosphate -> Pi + sphingosine  (endoplasmic reticulum)
   Genes: SGPP1

87. MAR08238, EC 4.1.2.27
   H2O + sphingosine-1-phosphate -> ethanolamine-phosphate + H+ + palmitate  (endoplasmic reticulum)
   Genes: SGPL1

88. MAR08248, EC 2.4.1.80
   ceramide pool + UDP-glucose -> glucosylceramide pool + H+ + UDP  (endoplasmic reticulum)
   Genes: UGCG

89. MAR00765, EC 2.4.1.-
   glucosylceramide pool + UDP-galactose -> H+ + LacCer pool + UDP  (endoplasmic reticulum)
   Genes: GLT8D1 or B4GALT7 or PIGV or PIGB or POMGNT1 or B4GALT1 or UGGT2 or GALNTL5 or GALNT7 or B4GALT2 or A4GNT or B4GALT6 or PIGZ or GLT8D2 or B4GALT4 or GCNT7 or STT3A or UGGT1 or B4GALNT3 or PIGM or OGT or GBGT1 or B3GNT7 or B4GALT5 or B4GALT3 or B3GALT2 or B3GALNT2 or POGLUT1 or STT3B or B4GALNT2 or MGAT5B or B3GNT2 or B3GALT1 or FUT9 or POFUT3 or QTGAL or B3GNT4 or B3GNT5 or B3GNT8 or B3GNT3 or FUT7 or B4GALNT4 or B3GALT5 or B3GLCT or ALG1L1P or FUT4 or POFUT4 or B3GNT6 or GLT6D1 or MGAT4D or B3GNT9 or ALG1L2
   Evidence: PMID 10856719

90. Beta-1, 4 N-Acetylgalactosaminyltransferase (MAR01351), EC 2.4.1.92
   UDP-N-acetyl-D-galactosamine + Galactosyl Glucosyl Ceramide -> GA2 + H+ + UDP  (Golgi apparatus)
   Genes: B4GALNT1
   Evidence: PMID 1601877, 8702839

91. Beta-Galactosidase, Lysosomal (MAR12036)
   H2O + Ganglioside Gm1 -> galactose + GM2  (lysosome)
   Genes: CTSA or GALNS or GLB1 or GM2A or PSAP or NEU1

92. Hexosaminidase A, Lysosomal (MAR12061)
   GM2 + H2O -> GM3 + N-acetylgalactosamine  (lysosome)
   Genes: HEXB and GM2A and HEXA

93. Sialidase, Lysosomal (Neu1) (MAR12065)
   GM3 + H2O -> N-acetylneuraminate + Galactosyl Glucosyl Ceramide  (lysosome)
   Genes: CTSA and GALNS and GLB1 and NEU1

94. Beta-Galactosidase, Lysosomal (MAR12037)
   H2O + GA1 -> galactose + GA2  (lysosome)
   Genes: CTSA or GALNS or GLB1 or GM2A or PSAP or NEU1

95. Hexosaminidase A;Lysosomal Or Hexosaminidase B;Lysosomal (MAR12064)
   H2O + GA2 -> N-acetylgalactosamine + Galactosyl Glucosyl Ceramide  (lysosome)
   Genes: (HEXB and GM2A and HEXA) or (HEXB and GM2A)

96. Beta-Galactosidase, Lysosomal (MAR12038)
   H2O + GD1b -> galactose + GD2  (lysosome)
   Genes: GLB1

97. Hexosaminidase A, Lysosomal (MAR12062)
   H2O + GD2 -> N-acetylgalactosamine + GD3  (lysosome)
   Genes: HEXB and HEXA

98. Alpha-Galactosidase, Lysosomal (MAR12053)
   globotriaosylceramide + H2O -> galactose + Galactosyl Glucosyl Ceramide  (lysosome)
   Genes: GLA and PSAP

99. Sialidase, Cytosol (Neu2) (MAR12066)
   GD1a + H2O -> N-acetylneuraminate + Ganglioside Gm1  (cytosol)
   Genes: NEU2 Closed in the default model.

100. Sialidase, Cytosol (Neu2) (MAR12068)
   H2O + Ganglioside Gm1 -> GA1 + N-acetylneuraminate  (cytosol)
   Genes: NEU2 Closed in the default model.

101. Sialidase, Cytosol (Neu2) (MAR12067)
   GD1b + H2O -> N-acetylneuraminate + Ganglioside Gm1  (cytosol)
   Genes: NEU2 Closed in the default model.

102. Sialidase, Plasma Membrane (Neu3) (MAR12069)
   GD1c + H2O -> N-acetylneuraminate + GM1b  (extracellular)

103. Sialidase, Plasma Membrane (Neu3) (MAR12078)
   H2O + GM1b -> N-acetylneuraminate + GA1  (extracellular)
   Genes: NEU3

104. Sialidase, Plasma Membrane (Neu3) (MAR12071)
   H2O + GD1a -> N-acetylneuraminate + Ganglioside Gm1  (extracellular)
   Genes: NEU3 Closed in the default model.

105. Sialidase, Plasma Membrane (Neu3) (MAR12075)
   GQ1b + H2O -> N-acetylneuraminate + GT1b  (extracellular)
   Genes: NEU3 Closed in the default model.

106. Sialidase, Plasma Membrane (Neu3) (MAR12073)
   H2O + GT1b -> N-acetylneuraminate + GD1b  (extracellular)
   Genes: NEU3 Closed in the default model.

107. Sialidase, Plasma Membrane (Neu3) (MAR12072)
   H2O + GD1b -> N-acetylneuraminate + Ganglioside Gm1  (extracellular)
   Genes: NEU3 Closed in the default model.

108. Sialidase, Plasma Membrane (Neu3) (MAR12076)
   H2O + GD2 -> GM2 + N-acetylneuraminate  (extracellular)
   Genes: NEU3 Closed in the default model.

109. Hexosaminidase A, Plasma Membrane (MAR12063)
   H2O + GM2 -> N-acetylgalactosamine + GM3  (extracellular)
   Genes: HEXB and GM2A and HEXA

110. Sialidase, Plasma Membrane (Neu3) (MAR12070)
   H2O + GM3 -> N-acetylneuraminate + Galactosyl Glucosyl Ceramide  (extracellular)
   Genes: NEU3

111. Beta-Galactosidase, Plasma Membrane (MAR12035)
   H2O + Galactosyl Glucosyl Ceramide -> galactose + glucosylceramide pool  (extracellular)
   Genes: GLB1

112. MAR00766, EC 3.2.1.23
   galactose + glucosylceramide pool -> H2O + LacCer pool  (extracellular)
   Genes: LCT or GLB1L or GLB1
   Evidence: PMID 12133002, 4475632, 5810070 Closed in the default model.

113. Beta-Glucosidase, Plasma Membrane (Gba2) (MAR12050)
   glucosylceramide pool + H2O -> glucose + ceramide pool  (extracellular)
   Genes: GBA2 Closed in the default model.

114. Sphingomyelin Synthase 2 (MAR12079)
   PC-LD pool + ceramide pool -> SM pool + 1,2-diacylglycerol-LD-PC pool  (extracellular)
   Genes: SGMS2 Closed in the default model.

115. Alpha-N-Acetylneuraminate Alpha-2, 8-Sialyltransferase (MAR12087)
   GM3 + CMP-N-acetylneuraminate -> CMP + H+ + GD3  (extracellular)
   Genes: ST8SIA4 Closed in the default model.

116. Sialidase, Plasma Membrane (Neu3) (MAR12074)
   H2O + GD3 -> N-acetylneuraminate + GM3  (extracellular)
   Genes: NEU3 Closed in the default model.

117. MAR00735, EC 2.7.8.27
   ceramide pool + PC-LD pool -> SM pool + 1,2-diacylglycerol-LD-PC pool  (Golgi apparatus)
   Genes: SGMS2 or SGMS1
   Evidence: PMID 17449912, 14976195, 14685263, 4339164, 4817756

118. MAR08242, EC 3.1.4.12
   H2O + SM pool -> ceramide pool + H+ + phosphocholine  (Golgi apparatus)
   Genes: SMPD3 Closed in the default model.

119. Sphingomyelin Synthase (MAR12080)
   ceramide pool + PC-LD pool -> SM pool + 1,2-diacylglycerol-LD-PC pool  (nucleus) Closed in the default model.

120. Neutral Sphingomyelinase (MAR12086)
   H2O + SM pool -> H+ + ceramide pool + phosphocholine  (nucleus)
   Genes: SMPD3 Closed in the default model.